One subsystem of gaz_fluxes_update (AzizBenA/iABA974_SoF1_GEM), a genome-scale metabolic model of an organism or community that the file does not name: 10 reactions and 1 gene.
The model file names no subsystems; reactions are grouped by the subsystem or pathway that their identifiers have in BiGG, VMH, KEGG or MetaCyc, so a group may be only a fragment of its pathway.

reaction | equation | compartment | EC | gene rule | PMID
D Amino acid dehydrogenase  tyr D | FAD + H2O + D Tyrosine → 3-(4-Hydroxyphenyl)pyruvate + FADH2 + Ammonium | cytosol | - | AAFOLC_10305 | -
D Amino acid dehydrogenase  val D | FAD + H2O + D Valine → 3-Methyl-2-oxobutanoate + FADH2 + Ammonium | cytosol | - | AAFOLC_10305 | -
D Amino acid dehydrogenase  arg D | D-Arginine + FAD + H2O → 2-Oxoarginine + FADH2 + Ammonium | cytosol | - | AAFOLC_10305 | -
D Amino acid dehydrogenase  leu D | FAD + H2O + D Leucine → 4-Methyl-2-oxopentanoate + FADH2 + Ammonium | cytosol | - | AAFOLC_10305 | -
D Amino acid dehydrogenase  D met | FAD + H2O + D-Methionine → 2-keto-4-methylthiobutyrate + FADH2 + Ammonium | cytosol | - | AAFOLC_10305 | -
D Amino acid dehydrogenase  orn D | FAD + H2O + D-Ornithine → 5-Amino-2-oxopentanoate + FADH2 + Ammonium | cytosol | - | AAFOLC_10305 | -
D Amino acid dehydrogenase  pro D | FAD + D-Proline → 1-Pyrroline-2-carboxylate + FADH2 + H+ | cytosol | - | AAFOLC_10305 | -
Delta1 piperideine 2 carboxylate reductase | 1-Pyrroline-2-carboxylate + 2 H+ + NADPH → NADP+ + L-Proline | cytosol | - | - | -
D Amino acid dehydrogenase  ser D | FAD + H2O + D-Serine → FADH2 + Hydroxypyruvate + Ammonium | cytosol | - | AAFOLC_10305 | -
Cysteine racemase | L-Cysteine ⇌ D-Cysteine | cytosol | - | - | -

Subsystem: Alternate Carbon and Nitrogen source, D Amino acids Metabolism